One subsystem of AGORA2 Acinetobacter baumannii ZWS1122, a genome-scale metabolic model of Acinetobacter baumannii ZWS1122, version 2.01: 182 reactions and 24 genes (part 1 of 2).

1. 14-methyl-hexa-decanoyl-ACP[acyl-carrier-protein] transferase, EC 2.3.1.180
   14-methyl-hexa-decanoyl-ACP + CoA ⇌ acyl carrier protein + fa12coa,Anteiso-C17:0 CoA Anteisoheptadecanoyl-CoA  (cytosol)
   Genes: B825_RS20810 or B825_RS27600
   MetaNetX MNXR53361

2. 2-methylbutanoyl-CoA[acyl-carrier-protein] transferase, EC 2.3.1.180
   2-methylbutanoyl-CoA(4-) + acyl carrier protein ⇌ 2-methylbutanoyl-ACP,2-methylbutyryl-ACP + CoA  (cytosol)
   Genes: B825_RS27600 or B825_RS20810
   MetaNetX MNXR53357

3. 12-methyl-tetra-decanoyl-ACP[acyl-carrier-protein] transferase, EC 2.3.1.180
   12-methyl-tetra-decanoyl-ACP + CoA ⇌ acyl carrier protein + fa4coa,Anteiso-C15:0 CoA Anteisopentadecanoyl-CoA  (cytosol)
   Genes: B825_RS27600 or B825_RS20810
   MetaNetX MNXR53360

4. 2-methylpropionyl-CoA[acyl-carrier-protein] transferase, EC 2.3.1.180
   acyl carrier protein + isobutyryl-CoA(4-) ⇌ 2-methylpropionyl-ACP,isobutyryl-ACP + CoA  (cytosol)
   Genes: B825_RS20810 or B825_RS27600
   MetaNetX MNXR53359

5. 14-methyl-pentadecanoyl-ACP[acyl-carrier-protein] transferase, EC 2.3.1.180
   14-methyl-pentadecanoyl-ACP + CoA ⇌ acyl carrier protein + fa6coa,Iso-C16:0 CoA Isohexadecanoyl-CoA  (cytosol)
   Genes: B825_RS20810 or B825_RS27600
   MetaNetX MNXR53365

6. 15-methyl-hexa-decanoyl-ACP[acyl-carrier-protein] transferase, EC 2.3.1.180
   15-methyl-hexa-decanoyl-ACP + CoA ⇌ acyl carrier protein + fa11coa, Iso-C17:0 CoA Isoheptadecanoyl-CoA  (cytosol)
   Genes: B825_RS27600 or B825_RS20810
   MetaNetX MNXR53363

7. 13-methyl-tetra-decanoyl-ACP[acyl-carrier-protein] transferase, EC 2.3.1.180
   13-methyl-tetra-decanoyl-ACP + CoA ⇌ acyl carrier protein + fa3coa,Iso-C15:0 CoA Isopentadecanoyl-CoA  (cytosol)
   Genes: B825_RS27600 or B825_RS20810
   MetaNetX MNXR53362

8. 12-methyl-tridecanoyl-ACP[acyl-carrier-protein] transferase, EC 2.3.1.180
   12-methyl-tridecanoyl-ACP + CoA ⇌ acyl carrier protein + fa1coa,Iso-C14:0 CoA Isotetradecanoyl-CoA  (cytosol)
   Genes: B825_RS27600 or B825_RS20810
   MetaNetX MNXR53364

9. 3-methylbutanoyl-CoA[acyl-carrier-protein] transferase, EC 2.3.1.180
   acyl carrier protein + Isovaleryl-CoA ⇌ 3-methylbutanoyl-ACP,isovaleryl-ACP + CoA  (cytosol)
   Genes: B825_RS20810 or B825_RS27600
   MetaNetX MNXR53358

10. hexadecanoyl-ACP[acyl-carrier-protein] transferase, EC 2.3.1.180
   CoA + Palmitoyl-ACP (n-C16:0ACP) ⇌ acyl carrier protein + Palmitoyl-CoA (n-C16:0CoA)  (cytosol)
   Genes: B825_RS27600 or B825_RS20810
   MetaNetX MNXR78083

11. stearyl-ACP[acyl-carrier-protein] transferase, EC 2.3.1.180
   CoA + Octadecanoyl-ACP (n-C18:0ACP) ⇌ acyl carrier protein + Stearoyl-CoA (n-C18:0CoA)  (cytosol)
   Genes: B825_RS20810 or B825_RS27600
   MetaNetX MNXR53368

12. tetradecanoyl-ACP[acyl-carrier-protein] transferase, EC 2.3.1.180
   CoA + Myristoyl-ACP (n-C14:0ACP) ⇌ acyl carrier protein + Tetradecanoyl-CoA (n-C14:0CoA)  (cytosol)
   Genes: B825_RS27600 or B825_RS20810
   MetaNetX MNXR53366

13. myristoyl-1-acylglycerol-3-phosphate O-acyltransferase, EC 2.3.1.51
   1-tetradecanoyl-sn-glycerol 3-phosphate + Tetradecanoyl-CoA (n-C14:0CoA) → CoA + 1,2-ditetradecanoyl-sn-glycerol 3-phosphate  (cytosol)
   Genes: B825_RS34740 or B825_RS33815
   MetaNetX MNXR94333

14. CDP-diacylglycerol synthetase (n-C14:0), EC 2.7.7.41
   CTP + H+ + 1,2-ditetradecanoyl-sn-glycerol 3-phosphate → CDP-1,2-ditetradecanoylglycerol + Diphosphate  (cytosol)
   Genes: B825_RS30410
   MetaNetX MNXR82152

15. Phosphatidylglycerol synthase (n-C14:0), EC 2.7.8.5
   CDP-1,2-ditetradecanoylglycerol + Glycerol 3-phosphate → CMP + H+ + Phosphatidylglycerophosphate (ditetradecanoyl, n-C14:0)  (cytosol)
   Genes: B825_RS21515
   MetaNetX MNXR69693

16. phosphatidylglycerol phosphate phosphatase (n-C14:0), EC 3.1.3.27
   H2O + Phosphatidylglycerophosphate (ditetradecanoyl, n-C14:0) → Phosphatidylglycerol (ditetradecanoyl, n-C14:0) + phosphate  (cytosol)
   Genes: B825_RS36760
   MetaNetX MNXR94243

17. myristoyl-cardiolipin synthase, EC 2.7.8.-
   2 Phosphatidylglycerol (ditetradecanoyl, n-C14:0) ⇌ cardiolipin (tetratetradecanoyl, n-C14:0) + Glycerol  (cytosol)
   Genes: B825_RS34735 or B825_RS29285
   MetaNetX MNXR94338

18. palmitoyl-cardiolipin synthase, EC 2.7.8.-
   2 Phosphatidylglycerol (dihexadecanoyl, n-C16:0) ⇌ cardiolipin (tetrahexadecanoyl, n-C16:0) + Glycerol  (cytosol)
   Genes: B825_RS34735 or B825_RS29285
   MetaNetX MNXR80553

19. stearoyl-cardiolipin synthase, EC 2.7.8.-
   2 Phosphatidylglycerol (dioctadecanoyl, n-C18:0) ⇌ cardiolipin (tetraoctadecanoyl, n-C18:0) + Glycerol  (cytosol)
   Genes: B825_RS29285 or B825_RS34735
   MetaNetX MNXR80555

20. anteisopentadecanoyl-cardiolipin synthase, EC 2.7.8.-
   2 Phosphatidylglycerol (12-methyl-tetradecanoyl, anteiso-C15) ⇌ cardiolipin (12-methyl-tetradecanoyl, anteiso-C15) + Glycerol  (cytosol)
   Genes: B825_RS29285 or B825_RS34735
   MetaNetX MNXR80560

21. anteisoheptadecanoyl-cardiolipin synthase, EC 2.7.8.-
   2 Phosphatidylglycerol (14-methyl-hexadecanoyl, anteiso-C17) ⇌ cardiolipin (14-methyl-hexadecanoyl, anteiso-C17) + Glycerol  (cytosol)
   Genes: B825_RS29285 or B825_RS34735
   MetaNetX MNXR80557

22. isotetradecanoyl-cardiolipin synthase, EC 2.7.8.-
   2 Phosphatidylglycerol (12-methyltridecanoyl, iso-C14) ⇌ cardiolipin (12-methyl-tridecanoyl, iso-C14) + Glycerol  (cytosol)
   Genes: B825_RS29285 or B825_RS34735
   MetaNetX MNXR80558

23. isopentadecanoyl-cardiolipin synthase, EC 2.7.8.-
   2 Phosphatidylglycerol (13-methyltetradecanoyl, iso-C15) ⇌ cardiolipin (13-methyl-tetradecanoyl, iso-C15) + Glycerol  (cytosol)
   Genes: B825_RS34735 or B825_RS29285
   MetaNetX MNXR80559

24. isohexadecanoyl-cardiolipin synthase, EC 2.7.8.-
   2 Phosphatidylglycerol (14-methylpentadecanoyl, iso-C16) ⇌ cardiolipin (14-methyl-pentadecanoyl, iso-C16) + Glycerol  (cytosol)
   Genes: B825_RS29285 or B825_RS34735
   MetaNetX MNXR80561

25. isoheptadecanoyl-cardiolipin synthase, EC 2.7.8.-
   2 Phosphatidylglycerol (15-methyl-hexadecanoyl, iso-C17) ⇌ cardiolipin (15-methyl-hexadecanoyl, iso-C17) + Glycerol  (cytosol)
   Genes: B825_RS34735 or B825_RS29285
   MetaNetX MNXR80556

26. Glycerol Kinase, EC 2.7.1.30
   ATP + Glycerol → ADP + Glycerol 3-phosphate + H+  (cytosol)
   Genes: B825_RS33385
   Rhea 21647; KEGG R00847; MetaNetX MNXR100348

27. glycerol-3-phosphate acyltransferase (C12:0), EC 2.3.1.15
   Dodecanoyl-ACP (n-C12:0ACP) + Glycerol 3-phosphate → 1-acyl-sn-glycerol 3-phosphate(2-) + acyl carrier protein  (cytosol)
   Genes: B825_RS35245
   MetaNetX MNXR55513

28. 1-tetradecanoyl-sn-glycerol 3-phosphate O-acyltransferase (n-C12:0), EC 2.3.1.51
   1-acyl-sn-glycerol 3-phosphate(2-) + Dodecanoyl-ACP (n-C12:0ACP) → acyl carrier protein + 1,2-didodecanoyl-sn-glycerol 3-phosphate  (cytosol)
   Genes: B825_RS33815 or B825_RS34740
   MetaNetX MNXR68311

29. CDP-diacylglycerol synthetase (n-C12:0), EC 2.7.7.41
   CTP + H+ + 1,2-didodecanoyl-sn-glycerol 3-phosphate → CDP-1,2-didodecanoylglycerol + Diphosphate  (cytosol)
   Genes: B825_RS30410
   MetaNetX MNXR68647

30. Phosphatidylglycerol synthase (n-C12:0), EC 2.7.8.5
   CDP-1,2-didodecanoylglycerol + Glycerol 3-phosphate → CMP + H+ + Phosphatidylglycerophosphate (didodecanoyl, n-C12:0)  (cytosol)
   Genes: B825_RS21515
   MetaNetX MNXR69692

31. phosphatidylglycerol phosphate phosphatase (n-C14:0), EC 3.1.3.27
   H2O + Phosphatidylglycerophosphate (didodecanoyl, n-C12:0) → Phosphatidylglycerol (didodecanoyl, n-C12:0) + phosphate  (cytosol)
   Genes: B825_RS36760
   MetaNetX MNXR69680

32. Phosphatidylserine syntase (n-C12:0), EC 2.7.8.8
   CDP-1,2-didodecanoylglycerol + L-serine → CMP + H+ + phosphatidylserine (didodecanoyl, n-C12:0)  (cytosol)
   Genes: B825_RS34865
   MetaNetX MNXR69812

33. Phosphatidylserine decarboxylase (n-C12:0), EC 4.1.1.65
   H+ + phosphatidylserine (didodecanoyl, n-C12:0) → CO2 + phosphatidylethanolamine (didodecanoyl, n-C12:0)  (cytosol)
   Genes: B825_RS36700
   MetaNetX MNXR84034

34. Lysophospholipase L1 (2-acylglycerophosphotidate, n-C12:0), EC 3.1.1.5
   1-acyl-sn-glycerol 3-phosphate(2-) + H2O → laurate + Glycerol 3-phosphate + H+  (cytosol)
   Genes: B825_RS31525 or B825_RS31085 or B825_RS30875 or B825_RS31255
   MetaNetX MNXR3269

35. glycerol-3-phosphate acyltransferase (C14:0), EC 2.3.1.15
   Glycerol 3-phosphate + Myristoyl-ACP (n-C14:0ACP) → 1-tetradecanoyl-sn-glycerol 3-phosphate + acyl carrier protein  (cytosol)
   Genes: B825_RS35245
   MetaNetX MNXR69065

36. 1-tetradecanoyl-sn-glycerol 3-phosphate O-acyltransferase (n-C14:0), EC 2.3.1.51
   1-tetradecanoyl-sn-glycerol 3-phosphate + Myristoyl-ACP (n-C14:0ACP) → acyl carrier protein + 1,2-ditetradecanoyl-sn-glycerol 3-phosphate  (cytosol)
   Genes: B825_RS34740 or B825_RS33815
   MetaNetX MNXR81582

37. Lysophospholipase L1 (2-acylglycerophosphotidate, n-C14:0), EC 3.1.1.5
   1-tetradecanoyl-sn-glycerol 3-phosphate + H2O → Glycerol 3-phosphate + H+ + tetradecanoate (n-C14:0)  (cytosol)
   Genes: B825_RS31525 or B825_RS30875 or B825_RS31255 or B825_RS31085
   MetaNetX MNXR3270

38. glycerol-3-phosphate acyltransferase (C14:1), EC 2.3.1.15
   Glycerol 3-phosphate + cis-tetradec-7-enoyl-[acyl-carrier protein] (n-C14:1) → 1-tetradec-7-enoyl-sn-glycerol 3-phosphate + acyl carrier protein  (cytosol)
   Genes: B825_RS35245
   MetaNetX MNXR69066

39. 1-tetradec-7-enoyl-sn-glycerol 3-phosphate O-acyltransferase (n-C14:1), EC 2.3.1.51
   1-tetradec-7-enoyl-sn-glycerol 3-phosphate + cis-tetradec-7-enoyl-[acyl-carrier protein] (n-C14:1) → acyl carrier protein + 1,2-ditetradec-7-enoyl-sn-glycerol 3-phosphate  (cytosol)
   Genes: B825_RS33815 or B825_RS34740
   MetaNetX MNXR68313

40. CDP-diacylglycerol synthetase (n-C14:1), EC 2.7.7.41
   CTP + H+ + 1,2-ditetradec-7-enoyl-sn-glycerol 3-phosphate → CDP-1,2-ditetradec-7-enoylglycerol + Diphosphate  (cytosol)
   Genes: B825_RS30410
   MetaNetX MNXR68649

41. Phosphatidylglycerol synthase (n-C14:1), EC 2.7.8.5
   CDP-1,2-ditetradec-7-enoylglycerol + Glycerol 3-phosphate → CMP + H+ + Phosphatidylglycerophosphate (ditetradec-7-enoyl, n-C14:1)  (cytosol)
   Genes: B825_RS21515
   MetaNetX MNXR69694

42. phosphatidylglycerol phosphate phosphatase (n-C14:1), EC 3.1.3.27
   H2O + Phosphatidylglycerophosphate (ditetradec-7-enoyl, n-C14:1) → Phosphatidylglycerol (ditetradec-7-enoyl, n-C14:1) + phosphate  (cytosol)
   Genes: B825_RS36760
   MetaNetX MNXR94244

43. Phosphatidylserine syntase (n-C14:1), EC 2.7.8.8
   CDP-1,2-ditetradec-7-enoylglycerol + L-serine → CMP + H+ + phosphatidylserine (ditetradec-7-enoyl, n-C14:1)  (cytosol)
   Genes: B825_RS34865
   MetaNetX MNXR69814

44. Phosphatidylserine decarboxylase (n-C14:1), EC 4.1.1.65
   H+ + phosphatidylserine (ditetradec-7-enoyl, n-C14:1) → CO2 + phosphatidylethanolamine (ditetradec-7-enoyl, n-C14:1)  (cytosol)
   Genes: B825_RS36700
   MetaNetX MNXR94266

45. Lysophospholipase L1 (2-acylglycerophosphotidate, n-C14:1), EC 3.1.1.5
   1-tetradec-7-enoyl-sn-glycerol 3-phosphate + H2O → Glycerol 3-phosphate + H+ + tetradecenoate (n-C14:1)  (cytosol)
   Genes: B825_RS31525 or B825_RS31085 or B825_RS30875 or B825_RS31255
   MetaNetX MNXR69333

46. glycerol-3-phosphate acyltransferase (C16:0), EC 2.3.1.15
   Glycerol 3-phosphate + Palmitoyl-ACP (n-C16:0ACP) → 1-hexadecanoyl-sn-glycerol 3-phosphate + acyl carrier protein  (cytosol)
   Genes: B825_RS35245
   MetaNetX MNXR69067

47. palmitoyl-1-acylglycerol-3-phosphate O-acyltransferase, EC 2.3.1.51
   1-hexadecanoyl-sn-glycerol 3-phosphate + Palmitoyl-CoA (n-C16:0CoA) → CoA + 1,2-dihexadecanoyl-sn-glycerol 3-phosphate  (cytosol)
   Genes: B825_RS33815 or B825_RS34740
   MetaNetX MNXR94332

48. CDP-diacylglycerol synthetase (n-C16:0), EC 2.7.7.41
   CTP + H+ + 1,2-dihexadecanoyl-sn-glycerol 3-phosphate → CDP-1,2-dihexadecanoylglycerol + Diphosphate  (cytosol)
   Genes: B825_RS30410
   MetaNetX MNXR82153

49. Phosphatidylglycerol synthase (n-C16:0), EC 2.7.8.5
   CDP-1,2-dihexadecanoylglycerol + Glycerol 3-phosphate → CMP + H+ + Phosphatidylglycerophosphate (dihexadecanoyl, n-C16:0)  (cytosol)
   Genes: B825_RS21515
   MetaNetX MNXR69695

50. phosphatidylglycerol phosphate phosphatase (n-C16:0), EC 3.1.3.27
   H2O + Phosphatidylglycerophosphate (dihexadecanoyl, n-C16:0) → Phosphatidylglycerol (dihexadecanoyl, n-C16:0) + phosphate  (cytosol)
   Genes: B825_RS36760
   MetaNetX MNXR69683

51. Phosphatidylserine syntase (n-C16:0), EC 2.7.8.8
   CDP-1,2-dihexadecanoylglycerol + L-serine → CMP + H+ + phosphatidylserine (dihexadecanoyl, n-C16:0)  (cytosol)
   Genes: B825_RS34865
   MetaNetX MNXR69815

52. Phosphatidylserine decarboxylase (n-C16:0), EC 4.1.1.65
   H+ + phosphatidylserine (dihexadecanoyl, n-C16:0) → CO2 + phosphatidylethanolamine (dihexadecanoyl, n-C16:0)  (cytosol)
   Genes: B825_RS36700
   MetaNetX MNXR69804

53. 1-hexadecanoyl-sn-glycerol 3-phosphate O-acyltransferase (n-C16:0), EC 2.3.1.51
   1-hexadecanoyl-sn-glycerol 3-phosphate + Palmitoyl-ACP (n-C16:0ACP) → acyl carrier protein + 1,2-dihexadecanoyl-sn-glycerol 3-phosphate  (cytosol)
   Genes: B825_RS34740 or B825_RS33815
   MetaNetX MNXR81583

54. Lysophospholipase L1 (2-acylglycerophosphotidate, n-C16:0), EC 3.1.1.5
   1-hexadecanoyl-sn-glycerol 3-phosphate + H2O → Glycerol 3-phosphate + H+ + Hexadecanoate (n-C16:0)  (cytosol)
   Genes: B825_RS30875 or B825_RS31255 or B825_RS31085 or B825_RS31525
   MetaNetX MNXR69334

55. glycerol-3-phosphate acyltransferase (C16:1), EC 2.3.1.15
   Glycerol 3-phosphate + cis-hexadec-9-enoyl-[acyl-carrier protein] (n-C16:1) → 1-hexadec-9-enoyl-sn-glycerol 3-phosphate + acyl carrier protein  (cytosol)
   Genes: B825_RS35245
   MetaNetX MNXR82925

56. 1-hexadec-7-enoyl-sn-glycerol 3-phosphate O-acyltransferase (n-C16:1), EC 2.3.1.51
   1-hexadec-9-enoyl-sn-glycerol 3-phosphate + cis-hexadec-9-enoyl-[acyl-carrier protein] (n-C16:1) → acyl carrier protein + 1,2-dihexadec-9-enoyl-sn-glycerol 3-phosphate  (cytosol)
   Genes: B825_RS34740 or B825_RS33815
   MetaNetX MNXR81585

57. CDP-diacylglycerol synthetase (n-C16:1), EC 2.7.7.41
   CTP + H+ + 1,2-dihexadec-9-enoyl-sn-glycerol 3-phosphate → CDP-1,2-dihexadec-9-enoylglycerol + Diphosphate  (cytosol)
   Genes: B825_RS30410
   MetaNetX MNXR68652

58. Phosphatidylglycerol synthase (n-C16:1), EC 2.7.8.5
   CDP-1,2-dihexadec-9-enoylglycerol + Glycerol 3-phosphate → CMP + H+ + Phosphatidylglycerophosphate (dihexadec-9-enoyl, n-C16:1)  (cytosol)
   Genes: B825_RS21515
   MetaNetX MNXR69697

59. phosphatidylglycerol phosphate phosphatase (n-C16:1), EC 3.1.3.27
   H2O + Phosphatidylglycerophosphate (dihexadec-9-enoyl, n-C16:1) → Phosphatidylglycerol (dihexadec-9-enoyl, n-C16:1) + phosphate  (cytosol)
   Genes: B825_RS36760
   MetaNetX MNXR69685

60. Phosphatidylserine syntase (n-C16:1), EC 2.7.8.8
   CDP-1,2-dihexadec-9-enoylglycerol + L-serine → CMP + H+ + phosphatidylserine (dihexadec-9-enoyl, n-C16:1)  (cytosol)
   Genes: B825_RS34865
   MetaNetX MNXR69816

61. Phosphatidylserine decarboxylase (n-C16:1), EC 4.1.1.65
   H+ + phosphatidylserine (dihexadec-9-enoyl, n-C16:1) → CO2 + phosphatidylethanolamine (dihexadec-9enoyl, n-C16:1)  (cytosol)
   Genes: B825_RS36700
   MetaNetX MNXR84036

62. Lysophospholipase L1 (2-acylglycerophosphotidate, n-C16:1), EC 3.1.1.5
   1-hexadec-9-enoyl-sn-glycerol 3-phosphate + H2O → Glycerol 3-phosphate + H+ + Hexadecenoate (n-C16:1)  (cytosol)
   Genes: B825_RS31525 or B825_RS31085 or B825_RS30875 or B825_RS31255
   MetaNetX MNXR80380

63. glycerol-3-phosphate acyltransferase (C18:0), EC 2.3.1.15
   Glycerol 3-phosphate + Octadecanoyl-ACP (n-C18:0ACP) → 1-octadecanoyl-sn-glycerol 3-phosphate + acyl carrier protein  (cytosol)
   Genes: B825_RS35245
   MetaNetX MNXR82926

64. stearoyl-1-acylglycerol-3-phosphate O-acyltransferase, EC 2.3.1.51
   1-octadecanoyl-sn-glycerol 3-phosphate + Stearoyl-CoA (n-C18:0CoA) → CoA + 1,2-dioctadecanoyl-sn-glycerol 3-phosphate  (cytosol)
   Genes: B825_RS34740 or B825_RS33815
   MetaNetX MNXR94334

65. CDP-diacylglycerol synthetase (n-C18:0), EC 2.7.7.41
   CTP + H+ + 1,2-dioctadecanoyl-sn-glycerol 3-phosphate → CDP-1,2-dioctadecanoylglycerol + Diphosphate  (cytosol)
   Genes: B825_RS30410
   MetaNetX MNXR82154

66. Phosphatidylglycerol synthase (n-C18:0), EC 2.7.8.5
   CDP-1,2-dioctadecanoylglycerol + Glycerol 3-phosphate → CMP + H+ + Phosphatidylglycerophosphate (dioctadecanoyl, n-C18:0)  (cytosol)
   Genes: B825_RS21515
   MetaNetX MNXR69698

67. phosphatidylglycerol phosphate phosphatase (n-C18:0), EC 3.1.3.27
   H2O + Phosphatidylglycerophosphate (dioctadecanoyl, n-C18:0) → Phosphatidylglycerol (dioctadecanoyl, n-C18:0) + phosphate  (cytosol)
   Genes: B825_RS36760
   MetaNetX MNXR69686

68. Phosphatidylserine syntase (n-C18:0), EC 2.7.8.8
   CDP-1,2-dioctadecanoylglycerol + L-serine → CMP + H+ + phosphatidylserine (dioctadecanoyl, n-C18:0)  (cytosol)
   Genes: B825_RS34865
   MetaNetX MNXR69817

69. Phosphatidylserine decarboxylase (n-C18:0), EC 4.1.1.65
   H+ + phosphatidylserine (dioctadecanoyl, n-C18:0) → CO2 + phosphatidylethanolamine (dioctadecanoyl, n-C18:0)  (cytosol)
   Genes: B825_RS36700
   MetaNetX MNXR69806

70. 1-octadecanoyl-sn-glycerol 3-phosphate O-acyltransferase (n-C18:0), EC 2.3.1.51
   1-octadecanoyl-sn-glycerol 3-phosphate + Octadecanoyl-ACP (n-C18:0ACP) → acyl carrier protein + 1,2-dioctadecanoyl-sn-glycerol 3-phosphate  (cytosol)
   Genes: B825_RS34740 or B825_RS33815
   MetaNetX MNXR81586

71. Lysophospholipase L1 (2-acylglycerophosphotidate, n-C18:0), EC 3.1.1.5
   1-octadecanoyl-sn-glycerol 3-phosphate + H2O → Glycerol 3-phosphate + H+ + octadecanoate (n-C18:0)  (cytosol)
   Genes: B825_RS31255 or B825_RS30875 or B825_RS31085 or B825_RS31525
   MetaNetX MNXR69336

72. glycerol-3-phosphate acyltransferase (C18:1), EC 2.3.1.15
   Glycerol 3-phosphate + cis-octadec-11-enoyl-[acyl-carrier protein] (n-C18:1) → 1-octadec-11-enoyl-sn-glycerol 3-phosphate + acyl carrier protein  (cytosol)
   Genes: B825_RS35245
   MetaNetX MNXR82928

73. 1-octadec-7-enoyl-sn-glycerol 3-phosphate O-acyltransferase (n-C18:1), EC 2.3.1.51
   1-octadec-11-enoyl-sn-glycerol 3-phosphate + cis-octadec-11-enoyl-[acyl-carrier protein] (n-C18:1) → acyl carrier protein + 1,2-dioctadec-11-enoyl-sn-glycerol 3-phosphate  (cytosol)
   Genes: B825_RS34740 or B825_RS33815
   MetaNetX MNXR81588

74. CDP-diacylglycerol synthetase (n-C18:1), EC 2.7.7.41
   CTP + H+ + 1,2-dioctadec-11-enoyl-sn-glycerol 3-phosphate → CDP-1,2-dioctadec-11-enoylglycerol + Diphosphate  (cytosol)
   Genes: B825_RS30410
   MetaNetX MNXR68654

75. Phosphatidylglycerol synthase (n-C18:1), EC 2.7.8.5
   CDP-1,2-dioctadec-11-enoylglycerol + Glycerol 3-phosphate → CMP + H+ + Phosphatidylglycerophosphate (dioctadec-11-enoyl, n-C18:1)  (cytosol)
   Genes: B825_RS21515
   MetaNetX MNXR69699

76. phosphatidylglycerol phosphate phosphatase (n-C18:1), EC 3.1.3.27
   H2O + Phosphatidylglycerophosphate (dioctadec-11-enoyl, n-C18:1) → Phosphatidylglycerol (dioctadec-11-enoyl, n-C18:1) + phosphate  (cytosol)
   Genes: B825_RS36760
   MetaNetX MNXR69687

77. Phosphatidylserine syntase (n-C18:1), EC 2.7.8.8
   CDP-1,2-dioctadec-11-enoylglycerol + L-serine → CMP + H+ + phosphatidylserine (dioctadec-11-enoyl, n-C18:1)  (cytosol)
   Genes: B825_RS34865
   MetaNetX MNXR69818

78. Phosphatidylserine decarboxylase (n-C18:1), EC 4.1.1.65
   H+ + phosphatidylserine (dioctadec-11-enoyl, n-C18:1) → CO2 + phosphatidylethanolamine (dioctadec-11-enoyl, n-C18:1)  (cytosol)
   Genes: B825_RS36700
   MetaNetX MNXR69807

79. Lysophospholipase L1 (2-acylglycerophosphotidate, n-C18:1), EC 3.1.1.5
   1-octadec-11-enoyl-sn-glycerol 3-phosphate + H2O → Glycerol 3-phosphate + H+ + octadecenoate (n-C18:1)  (cytosol)
   Genes: B825_RS31525 or B825_RS31085 or B825_RS31255 or B825_RS30875
   MetaNetX MNXR69337

80. anteisopentadecanoyl-glycerol-3-phosphate O-acyltransferase, EC 2.3.1.15
   fa4coa,Anteiso-C15:0 CoA Anteisopentadecanoyl-CoA + Glycerol 3-phosphate + H+ → 1-anteisopentadecanoyl-sn-glycerol 3-phosphate (12-methyl-tetradecanoyl, anteiso-C15) + CoA  (cytosol)
   Genes: B825_RS35245
   MetaNetX MNXR28666

81. anteisopentadecanoyl-1-acylglycerol-3-phosphate O-acyltransferase, EC 2.3.1.51
   1-anteisopentadecanoyl-sn-glycerol 3-phosphate (12-methyl-tetradecanoyl, anteiso-C15) + fa4coa,Anteiso-C15:0 CoA Anteisopentadecanoyl-CoA → CoA + H+ + 1,2-dianteisopentadecanoyl-sn-glycerol 3-phosphate (12-methyl-tetradecanoyl, anteiso-C15)  (cytosol)
   Genes: B825_RS34740 or B825_RS33815
   MetaNetX MNXR28675

82. anteisopentadecanoyl-phosphatidate cytidylyltransferase, EC 2.7.7.41
   CTP + H+ + 1,2-dianteisopentadecanoyl-sn-glycerol 3-phosphate (12-methyl-tetradecanoyl, anteiso-C15) → CDP-1,2-dianteisopentadecanoylglycerol (12-methyl-tetradecanoyl, anteiso-C15) + Diphosphate  (cytosol)
   Genes: B825_RS30410
   MetaNetX MNXR80505

83. anteisopentadecanoyl-CDPdiacylglycerolsn-glycerol-3-phosphate 3-phosphatidyltransferase, EC 2.7.8.5
   CDP-1,2-dianteisopentadecanoylglycerol (12-methyl-tetradecanoyl, anteiso-C15) + Glycerol 3-phosphate → CMP + H+ + Phosphatidylglycerophosphate (12-methyl-tetradecanoyl, anteiso-C15)  (cytosol)
   Genes: B825_RS21515
   MetaNetX MNXR28720

84. anteisopentadecanoyl-Phosphatidylglycerophosphate phosphohydrolase, EC 3.1.3.27
   H2O + Phosphatidylglycerophosphate (12-methyl-tetradecanoyl, anteiso-C15) → Phosphatidylglycerol (12-methyl-tetradecanoyl, anteiso-C15) + phosphate  (cytosol)
   Genes: B825_RS36760
   MetaNetX MNXR28726

85. anteisopentadecanoyl-CDPdiacylglycerol-serine O-phosphatidyltransferase, EC 2.7.8.8
   CDP-1,2-dianteisopentadecanoylglycerol (12-methyl-tetradecanoyl, anteiso-C15) + L-serine → CMP + H+ + Phosphatidylserine (12-methyl-tetradecanoyl, anteiso-C15)  (cytosol)
   Genes: B825_RS34865
   MetaNetX MNXR28687

86. anteisopentadecanoyl-phosphatidylserine decarboxylase, EC 4.1.1.65
   H+ + Phosphatidylserine (12-methyl-tetradecanoyl, anteiso-C15) → CO2 + Phosphatidylethanolamine (12-methyl-tetradecanoyl, anteiso-C15)  (cytosol)
   Genes: B825_RS36700
   MetaNetX MNXR28693

87. anteisoheptadecanoyl-glycerol-3-phosphate O-acyltransferase, EC 2.3.1.15
   fa12coa,Anteiso-C17:0 CoA Anteisoheptadecanoyl-CoA + Glycerol 3-phosphate → 1-anteisoheptadecanoyl-sn-glycerol 3-phosphate (14-methyl-hexadecanoyl, anteiso-C17) + CoA  (cytosol)
   Genes: B825_RS35245
   MetaNetX MNXR28663

88. anteisoheptadecanoyl-1-acylglycerol-3-phosphate O-acyltransferase, EC 2.3.1.51
   1-anteisoheptadecanoyl-sn-glycerol 3-phosphate (14-methyl-hexadecanoyl, anteiso-C17) + fa12coa,Anteiso-C17:0 CoA Anteisoheptadecanoyl-CoA → CoA + 1,2-dianteisoheptadecanoyl-sn-glycerol 3-phosphate (14-methyl-hexadecanoyl, anteiso-C17)  (cytosol)
   Genes: B825_RS34740 or B825_RS33815
   MetaNetX MNXR28671

89. anteisoheptadecanoyl-phosphatidate cytidylyltransferase, EC 2.7.7.41
   CTP + H+ + 1,2-dianteisoheptadecanoyl-sn-glycerol 3-phosphate (14-methyl-hexadecanoyl, anteiso-C17) → CDP-1,2-dianteisoheptadecanoylglycerol (14-methyl-hexadecanoyl, anteiso-C17) + Diphosphate  (cytosol)
   Genes: B825_RS30410
   MetaNetX MNXR80502

90. anteisoheptadecanoyl-CDPdiacylglycerolsn-glycerol-3-phosphate 3-phosphatidyltransferase, EC 2.7.8.5
   CDP-1,2-dianteisoheptadecanoylglycerol (14-methyl-hexadecanoyl, anteiso-C17) + Glycerol 3-phosphate → CMP + H+ + Phosphatidylglycerophosphate (14-methyl-hexadecanoyl, anteiso-C17)  (cytosol)
   Genes: B825_RS21515
   MetaNetX MNXR28717

91. anteisoheptadecanoyl-Phosphatidylglycerophosphate phosphohydrolase, EC 3.1.3.27
   H2O + Phosphatidylglycerophosphate (14-methyl-hexadecanoyl, anteiso-C17) → Phosphatidylglycerol (14-methyl-hexadecanoyl, anteiso-C17) + phosphate  (cytosol)
   Genes: B825_RS36760
   MetaNetX MNXR28723

92. anteisoheptadecanoyl-CDPdiacylglycerol-serine O-phosphatidyltransferase, EC 2.7.8.8
   CDP-1,2-dianteisoheptadecanoylglycerol (14-methyl-hexadecanoyl, anteiso-C17) + L-serine → CMP + H+ + Phosphatidylserine (14-methyl-hexadecanoyl, anteiso-C17)  (cytosol)
   Genes: B825_RS34865
   MetaNetX MNXR28684

93. anteisoheptadecanoyl-phosphatidylserine decarboxylase, EC 4.1.1.65
   H+ + Phosphatidylserine (14-methyl-hexadecanoyl, anteiso-C17) → CO2 + Phosphatidylethanolamine (14-methyl-hexadecanoyl, anteiso-C17)  (cytosol)
   Genes: B825_RS36700
   MetaNetX MNXR28690

94. isotetradecanoyl-glycerol-3-phosphate O-acyltransferase, EC 2.3.1.15
   Glycerol 3-phosphate + H+ + fa1coa,Iso-C14:0 CoA Isotetradecanoyl-CoA → 1-isotetradecanoyl-sn-glycerol 3-phosphate (12-methyl-tridecanoyl, iso-C14) + CoA  (cytosol)
   Genes: B825_RS35245
   MetaNetX MNXR28664

Subsystem: Glycerophospholipid metabolism